Lactobacillus sp. HMSC066G01 (Tjmoutinho/Lactobacillus): Glutathione metabolism
Organism: Lactobacillus sp. HMSC066G01
5 reactions and 6 genes.
The model file names no subsystems; reactions are grouped by the subsystem or pathway that their identifiers have in BiGG, VMH, KEGG or MetaCyc, so a group may be only a fragment of its pathway.

reaction | equation | compartment | EC | gene rule | PMID
L-cysteinylglycine dipeptidase | H2O + Cys-Gly <-> Glycine + L-Cysteine | cytosol | 3.4.11.1, 3.4.11.2, 3.4.11.23 | 1739342_._3_._peg_._2130 or (1739342_._3_._peg_._1122 or 1739342_._3_._peg_._983) | -
L-Glutamate:L-cysteine gamma-ligase (ADP-forming) | ATP + L-Glutamate + L-Cysteine -> ADP + Phosphate + H+ + gamma-Glutamylcysteine | cytosol | 6.3.2.2 | 1739342_._3_._peg_._58 | -
glutathione gamma-glutamylaminopeptidase | L-Glutamate + Cys-Gly -> H2O + GSH | cytosol | 2.3.2.2, 3.4.19.13 | - | -
Glutathione:hydrogen-peroxide oxidoreductase | H2O2 + 2 GSH -> 2 H2O + Oxidized glutathione | cytosol | 1.11.1.9 | 1739342_._3_._peg_._254 or 1739342_._3_._peg_._254 | -
Thiosulfate:thiol sulfurtransferase | 2 GSH + H2S2O3 <-> H+ + Sulfite + Oxidized glutathione + H2S | cytosol | 2.8.1.3 | 1739342_._3_._peg_._834 | -